A KEGG organism pathway
Organism: Helicobacter pylori SouthAfrica7 (Prokaryotes > Bacteria > Campylobacterota > Helicobacter)
Genes are placed on KEGG's reference pathway by orthology. The organism may not use every step.

Reaction sequence 1
Step 1: L-Aspartate => 4-Phospho-L-aspartate. ATP + L-Aspartate <=> ADP + 4-Phospho-L-aspartate (R00480, EC 2.7.2.4). Catalysed by aspartate kinase: HPSA_06035.
Step 2: 4-Phospho-L-aspartate => L-Aspartate 4-semialdehyde. L-Aspartate 4-semialdehyde + Orthophosphate + NADP+ <=> 4-Phospho-L-aspartate + NADPH + H+ (R02291, EC 1.2.1.11). Catalysed by aspartate-semialdehyde dehydrogenase: HPSA_05835.
Step 3: L-Aspartate 4-semialdehyde <=> L-Homoserine. L-Homoserine + NAD+ <=> L-Aspartate 4-semialdehyde + NADH + H+ (R01773, EC 1.1.1.3). Catalysed by homoserine dehydrogenase: HPSA_03975. Alternatively: L-Homoserine + NADP+ <=> L-Aspartate 4-semialdehyde + NADPH + H+ (R01775, EC 1.1.1.3). Catalysed by homoserine dehydrogenase: HPSA_03975.
Step 4: L-Homoserine => O-Phospho-L-homoserine. ATP + L-Homoserine <=> ADP + O-Phospho-L-homoserine (R01771, EC 2.7.1.39). Catalysed by homoserine kinase: HPSA_02005.
Step 5: O-Phospho-L-homoserine => L-Threonine. O-Phospho-L-homoserine + H2O <=> L-Threonine + Orthophosphate (R01466, EC 4.2.3.1). Catalysed by threonine synthase: HPSA_00510.

Reaction sequence 2 (genes listed for only part of it)
Step 1: 3-Phospho-D-glycerate <=> 3-Phosphonooxypyruvate. 3-Phospho-D-glycerate + NAD+ <=> 3-Phosphonooxypyruvate + NADH + H+ (R01513, EC 1.1.1.95). Catalysed by D-3-phosphoglycerate dehydrogenase / 2-oxoglutarate reductase: HPSA_05110.
Step 2: 3-Phosphonooxypyruvate <=> O-Phospho-L-serine. Reaction R04173. No gene is listed for this step.
Step 3: O-Phospho-L-serine => L-Serine. O-Phospho-L-serine + H2O <=> L-Serine + Orthophosphate (R00582, EC 3.1.3.3). Catalysed by phosphoserine phosphatase: HPSA_03085.

Further reactions
- Glycine <=> L-Serine. 5,10-Methylenetetrahydrofolate + Glycine + H2O <=> Tetrahydrofolate + L-Serine (R00945, EC 2.1.2.1). Catalysed by glycine hydroxymethyltransferase: HPSA_00930.
- L-Serine => Pyruvate. L-Serine <=> Pyruvate + Ammonia (R00220, EC 4.3.1.17). Catalysed by L-serine dehydratase: HPSA_00665.
- L-Allothreonine => L-2-Amino-3-oxobutanoic acid. L-Allothreonine + NADP+ <=> L-2-Amino-3-oxobutanoic acid + NADPH + H+ (R10851, EC 1.1.1.381). Catalysed by 3-hydroxy acid dehydrogenase / malonic semialdehyde reductase: HPSA_05325.
- L-Serine => Phosphatidylserine. CDP-diacylglycerol + L-Serine <=> CMP + Phosphatidylserine (R01800, EC 2.7.8.8). Catalysed by CDP-diacylglycerol---serine O-phosphatidyltransferase: HPSA_01905.
- L-Serine => L-Tryptophan. L-Serine + Indoleglycerol phosphate <=> L-Tryptophan + D-Glyceraldehyde 3-phosphate + H2O (R02722, EC 4.2.1.20). Catalysed by tryptophan synthase alpha chain: trpA (HPSA_06280); tryptophan synthase beta chain: HPSA_06285.
- 2-Phospho-D-glycerate <=> 3-Phospho-D-glycerate (R01518, EC 5.4.2.12). Catalysed by 2,3-bisphosphoglycerate-independent phosphoglycerate mutase: HPSA_04890.

Name of this pathway: Glycine, serine and threonine metabolism - Helicobacter pylori SouthAfrica7
KEGG pathway hes00260
Class: Metabolism > Amino acid metabolism

Modules complete in this genome
- Threonine biosynthesis, aspartate => homoserine => threonine (M00018)
